One subsystem of SRR9205705.asm1 (Gibbons-Lab/2021_microbiome_course_data), a genome-scale metabolic model of an organism or community that the file does not name: 4 reactions and 6 genes.
The model file names no subsystems; reactions are grouped by the subsystem or pathway that their identifiers have in BiGG, VMH, KEGG or MetaCyc, so a group may be only a fragment of its pathway.

1. Fatty acid biosynthesis (n-C14:1)
   Dodecanoyl-ACP (n-C12:0ACP) + 2 H+ + Malonyl-[acyl-carrier protein] + NADPH => Acyl carrier protein + CO2 + H2O + NADP+ + Cis-tetradec-7-enoyl-[acyl-carrier protein] (n-C14:1)  (cytosol)
   Genes: (k141_14_8 and k141_32_20 and k141_73_83) or (k141_14_8 and k141_32_20 and k141_47_57 and k141_73_83)

2. B-ketoacyl synthetase (octadecanoate), EC 2.3.1.41
   Acetyl-CoA + 23 H+ + 8 Malonyl CoA + 16 NADPH => 8 CO2 + 9 CoA + 7 H2O + 16 NADP+ + Octadecanoate (n-C18:0)  (cytosol)
   Genes: (k141_14_8 and k141_47_57 and k141_66_209 and k141_73_83) or (k141_14_8 and k141_47_57 and k141_54_165 and k141_66_209 and k141_73_83)

3. B-ketoacyl synthetase (n-C18:1)
   Acetyl-CoA + 22 H+ + 8 Malonyl CoA + 15 NADPH => 8 CO2 + 9 CoA + 7 H2O + 15 NADP+ + Octadecenoate (n-C18:1)  (cytosol)
   Genes: (k141_14_8 and k141_47_57 and k141_66_209 and k141_73_83) or (k141_14_8 and k141_47_57 and k141_54_165 and k141_66_209 and k141_73_83)

4. B-ketoacyl synthetase (n-C16:1)
   Acetyl-CoA + 19 H+ + 7 Malonyl CoA + 13 NADPH => 7 CO2 + 8 CoA + 6 H2O + Hexadecenoate (n-C16:1) + 13 NADP+  (cytosol)
   Genes: (k141_14_8 and k141_47_57 and k141_66_209 and k141_73_83) or (k141_14_8 and k141_47_57 and k141_54_165 and k141_66_209 and k141_73_83)

Genes: k141_14_8, k141_32_20, k141_73_83, k141_47_57, k141_66_209, k141_54_165

Subsystem: Fatty acid synthesis